One subsystem of Path2Models BMID000000140529, a genome-scale metabolic model of Nitrosomonas sp. AL212: 1 reaction and 2 genes.
The model assigns no subsystems; reactions are grouped by the KEGG pathway of their KEGG reaction, so a group may be only a fragment of its pathway. Arrows are two-way because the pipeline did not curate directions.

reaction | equation | compartment | EC | gene rule | PMID
dTDPglucose 4,6-hydro-lyase | H2O + dTDP-4-dehydro-6-deoxy-alpha-D-glucose <-> dTDP-alpha-D-glucose | intracellular | 4.2.1.46 | NAL212_0784 or MetaCyc_GHZ8_629_MONOMER | -

Genes: NAL212_0784, MetaCyc_GHZ8_629_MONOMER

Subsystem: Biosynthesis of vancomycin group antibiotics